Fructose and mannose metabolism in Escherichia coli DEC8C
Subsystem of AGORA2 Escherichia coli DEC8C, a genome-scale metabolic model of Escherichia coli DEC8C, version 2.01. It holds 30 reactions and 47 genes.

- D-Allose + ATP <=> ADP + D-Allose 6-phosphate + H+ in the cytosol. ATP:D-allose 6-phosphotransferase, encoded by WP_000291261.1.
- Glycitol + NADP+ <=> Aldose + H+ + NADPH in the cytosol. Alditol:NADP+ 1-oxidoreductase, encoded by WP_001058807.1.
- Glycitol + NAD+ <=> Aldose + H+ + NADH in the cytosol. Alditol:NAD+ 1-oxidoreductase, encoded by WP_001058807.1.
- NADP+ + D-glucitol <=> D-glucose + H+ + NADPH in the cytosol. alpha-D-Glucose:NADP+ 1-oxidoreductase, encoded by WP_001058807.1.
- D-glucose <=> D-Fructose in the cytosol. xylose isomerase (EC 5.3.1.5), encoded by (WP_001149582.1 or ECDEC8C_RS25575) or (WP_000790012.1 or ECDEC8C_RS28320).
- ATP + D-Fructose => ADP + D-Fructose 6-phosphate + H+ in the cytosol. Hexokinase (D-Fructose:ATP) (EC 2.7.1.1, 2.7.1.4), no gene assigned.
- ADP + D-Fructose 6-phosphate <=> AMP + D-Fructose 1,6-bisphosphate + H+ in the cytosol. ADP:D-fructose-6-phosphate 1-phosphotransferase, encoded by WP_000621656.1 or ECDEC8C_RS26690 or WP_001300603.1.
- D-Mannitol 1-phosphate + NAD+ <=> D-Fructose 6-phosphate + H+ + NADH in the cytosol. mannitol-1-phosphate 5-dehydrogenase (EC 1.1.1.17), encoded by (WP_000645424.1 or ECDEC8C_RS25785) or (WP_000645424.1 or ECDEC8C_RS25785).
- D-Mannose 6-phosphate <=> D-Fructose 6-phosphate in the cytosol. Mannose-6-Phosphate Isomerase (EC 5.3.1.8), encoded by WP_001170683.1 or ECDEC8C_RS12805.
- NAD+ + D-Sorbitol 6-phosphate <=> D-Fructose 6-phosphate + H+ + NADH in the cytosol. sorbitol-6-phosphate dehydrogenase (EC 1.1.1.140), encoded by (ECDEC8C_RS20520 or ECDEC8C_RS28275 or WP_001195423.1) or (WP_001195423.1 or ECDEC8C_RS28275 or ECDEC8C_RS20520).
- ATP + D-Fructose => ADP + D-Fructose 1-phosphate + H+ in the cytosol. Ketohexokinase (EC 2.7.1.3), encoded by ECDEC8C_RS27980.
- D-Fructose 1-phosphate <=> Dihydroxyacetone phosphate + D-Glyceraldehyde in the cytosol. D-Fructose 1-Phosphate D-Glyceraldehyde-3-Phosphate-Lyase (EC 4.1.2.13), encoded by ECDEC8C_RS22045.
- L-Fuculose 1-phosphate <=> Dihydroxyacetone phosphate + (S)-lactaldehyde in the cytosol. L-fuculose 1-phosphate aldolase (EC 4.1.2.17), encoded by ECDEC8C_RS21045 or ECDEC8C_RS23225.
- L-Rhamnulose 1-phosphate <=> Dihydroxyacetone phosphate + (S)-lactaldehyde in the cytosol. Rhamnulose-1-phosphate aldolase (EC 4.1.2.19), encoded by ECDEC8C_RS27560 or WP_001179751.1.
- ATP + D-Glyceraldehyde => ADP + Glyceraldehyde 3-phosphate + H+ in the cytosol. Triokinase (EC 2.7.1.28), encoded by WP_001315307.1 or ECDEC8C_RS03510.
- 2-(alpha-D-Mannosyl)-3-phosphoglycerate + H2O <=> H+ + 2(alpha-D-Mannosyl)-D-glycerate + phosphate in the cytosol. alpha-D-mannosyl-3-phosphoglycerate phosphohydrolase, encoded by WP_000213425.1.
- ATP + Erythritol <=> ADP + D-Erythritol 4-phosphate in the cytosol. ATP:erythritol 4-phosphotransferase, encoded by ECDEC8C_RS27690 or WP_029208390.1.
- beta-D-fructofuranose 2,6-bisphosphate(4-) + H2O => D-Fructose 6-phosphate + phosphate in the cytosol. Fructose-2, 6-Bisphosphate 2-Phosphatase (EC 3.1.3.46), encoded by ECDEC8C_RS03350.
- L-fucose <=> L-fuculose in the cytosol. L-fucose isomerase (EC 5.3.1.25), encoded by ECDEC8C_RS21055 or WP_000724147.1.
- ATP + L-fuculose => ADP + L-Fuculose 1-phosphate + H+ in the cytosol. L-fuculokinase (EC 2.7.1.51), encoded by WP_000808376.1 or ECDEC8C_RS21060.
- ATP + L-fucose => ADP + L-Fucose 1-phosphate + H+ in the cytosol. Fucokinase (EC 2.7.1.52), encoded by ECDEC8C_RS17025 or WP_000091263.1.
- GDP-alpha-D-mannose(2-) => GDP-4-dehydro-6-deoxy-alpha-D-mannose(2-) + H2O in the cytosol. GDP-D-Mannose Dehydratase (EC 4.2.1.47), encoded by ECDEC8C_RS16395 or WP_001044796.1.
- ATP + D-Mannose => ADP + H+ + D-Mannose 6-phosphate in the cytosol. Hexokinase (D-Mannose:ATP) (EC 2.7.1.1, 2.7.1.7), no gene assigned.
- H2O + mannotriose (beta-1,4) <=> D-Galactose + Melibiose in the cytosol. Alpha-galactosidase (EC 3.2.1.22), encoded by ECDEC8C_RS28915.
- H2O + D-Mannitol 1-phosphate => D-Mannitol + phosphate in the cytosol. mannitol 1 phosphatase, encoded by ECDEC8C_RS06870.
- L-Rhamnose <=> L-Rhamnulose in the cytosol. L-rhamnose isomerase (EC 5.3.1.14), encoded by (ECDEC8C_RS27565 or WP_000211515.1) or (WP_000211515.1 or ECDEC8C_RS27565).
- ATP + L-Rhamnulose => ADP + H+ + L-Rhamnulose 1-phosphate in the cytosol. rhamnulokinase (EC 2.7.1.5), encoded by ECDEC8C_RS27570 or WP_000144123.1.
- H2O + NAD+ + Salicylaldehyde <=> 2 H+ + NADH + Salicylic acid, o-Hydroxybenzoic acid in the cytosol. salicylaldehyde:NAD+ oxidoreductase, encoded by WP_001289165.1 or ECDEC8C_RS24820 or WP_000799956.1.
- NADPH + L-Sorbose 1-phosphate <=> NADP+ + D-Sorbitol 6-phosphate in the cytosol. L-sorbose 1-phosphate reductase (EC 1.1.1.-), encoded by ECDEC8C_RS28250 or WP_000858545.1.
- NADP+ + xylitol <=> H+ + NADPH + aldehydo-D-xylose in the cytosol. Xylitol:NADP+ oxidoreductase (EC 1.1.1.179), encoded by WP_001058807.1.